# Biosynthesis of secondary metabolites - Croceicoccus naphthovorans (part 2 of 3)
KEGG pathway cna01110
Organism: Croceicoccus naphthovorans (Prokaryotes > Bacteria > Alphaproteobacteria > Croceicoccus)
Genes are placed on KEGG's reference pathway by orthology. The organism may not use every step.
Only part of this genome's gene assignments is listed here.

## Lysine biosynthesis, DAP aminotransferase pathway, aspartate => lysine (module M00527, partly present)
Step 4: (2S,4S)-4-Hydroxy-2,3,4,5-tetrahydrodipicolinate <=> 2,3,4,5-Tetrahydrodipicolinate. 2,3,4,5-Tetrahydrodipicolinate + NAD+ + H2O <=> (2S,4S)-4-Hydroxy-2,3,4,5-tetrahydrodipicolinate + NADH + H+ (R04198, EC 1.17.1.8). Catalysed by 4-hydroxy-tetrahydrodipicolinate reductase: AB433_01885. Alternatively: 2,3,4,5-Tetrahydrodipicolinate + NADP+ + H2O <=> (2S,4S)-4-Hydroxy-2,3,4,5-tetrahydrodipicolinate + NADPH + H+ (R04199, EC 1.17.1.8). Catalysed by 4-hydroxy-tetrahydrodipicolinate reductase: AB433_01885.
Step 5: 2,3,4,5-Tetrahydrodipicolinate <=> LL-2,6-Diaminoheptanedioate. Reaction R07613.
Step 6: LL-2,6-Diaminoheptanedioate <=> meso-2,6-Diaminoheptanedioate (R02735, EC 5.1.1.7). Catalysed by diaminopimelate epimerase: AB433_12375.
Step 7: meso-2,6-Diaminoheptanedioate <=> L-Lysine. meso-2,6-Diaminoheptanedioate <=> L-Lysine + CO2 (R00451, EC 4.1.1.20). Catalysed by diaminopimelate decarboxylase: AB433_07910, AB433_12270.

## Siroheme biosynthesis, glutamyl-tRNA => siroheme (module M00846, partly present)
Step 1: L-Glutamyl-tRNA(Glu) <=> (S)-4-Amino-5-oxopentanoate. Reaction R04109.
Step 2: (S)-4-Amino-5-oxopentanoate <=> 5-Aminolevulinate. Reaction R02272.
Step 3: 5-Aminolevulinate <=> Porphobilinogen. Reaction R00036 (AB433_16465), as in step 4 of module M00121.
Step 4: Porphobilinogen <=> Hydroxymethylbilane. Reaction R00084 (AB433_04040), as in step 5 of module M00121.
Step 5: Hydroxymethylbilane <=> Uroporphyrinogen III. Reaction R03165 (AB433_04035), as in step 6 of module M00121.
Step 6: Uroporphyrinogen III <=> Precorrin 2. 2 S-Adenosyl-L-methionine + Uroporphyrinogen III <=> 2 S-Adenosyl-L-homocysteine + Precorrin 2 (R03194, EC 2.1.1.107). Catalysed by uroporphyrin-III C-methyltransferase / precorrin-2 dehydrogenase / sirohydrochlorin ferrochelatase: AB433_12265; uroporphyrin-III C-methyltransferase: AB433_01145, AB433_13095.
Step 7: Precorrin 2 <=> Sirohydrochlorin. Precorrin 2 + NAD+ <=> Sirohydrochlorin + NADH + H+ (R03947, EC 1.3.1.76). Catalysed by uroporphyrin-III C-methyltransferase / precorrin-2 dehydrogenase / sirohydrochlorin ferrochelatase: AB433_12265.
Step 8: Sirohydrochlorin <=> Siroheme. Siroheme + 2 H+ <=> Fe2+ + Sirohydrochlorin (R02864, EC 4.99.1.4). Catalysed by uroporphyrin-III C-methyltransferase / precorrin-2 dehydrogenase / sirohydrochlorin ferrochelatase: AB433_12265.

## Ubiquinone biosynthesis, prokaryotes, chorismate (+ polyprenyl-PP) => ubiquinol (module M00117, partly present)
Step 1: Chorismate <=> 4-Hydroxybenzoate. Reaction R01302.
Step 2: 4-Hydroxybenzoate + all-trans-Polyprenyl diphosphate <=> 4-Hydroxy-3-polyprenylbenzoate. all-trans-Polyprenyl diphosphate + 4-Hydroxybenzoate <=> 4-Hydroxy-3-polyprenylbenzoate + Diphosphate (R05000, EC 2.5.1.39). Catalysed by 4-hydroxybenzoate polyprenyltransferase: AB433_12060.
Step 3: 4-Hydroxy-3-polyprenylbenzoate <=> 2-Polyprenylphenol. Reaction R04985.
Step 4: 2-Polyprenylphenol <=> 2-Polyprenyl-6-hydroxyphenol. Reaction R08768.
Step 5: 2-Polyprenyl-6-hydroxyphenol <=> 2-Polyprenyl-6-methoxyphenol. 2-Polyprenyl-6-hydroxyphenol + S-Adenosyl-L-methionine <=> 2-Polyprenyl-6-methoxyphenol + S-Adenosyl-L-homocysteine (R08769, EC 2.1.1.222). Catalysed by 2-polyprenyl-6-hydroxyphenyl methylase / 3-demethylubiquinone-9 3-methyltransferase: AB433_02150.
Step 6: 2-Polyprenyl-6-methoxyphenol <=> 2-Methoxy-6-all-trans-polyprenyl-1,4-benzoquinol. Reaction R12658.
Step 7: 2-Methoxy-6-all-trans-polyprenyl-1,4-benzoquinol <=> 5-Methoxy-2-methyl-3-(all-trans-polyprenyl)benzene-1,4-diol. S-Adenosyl-L-methionine + 2-Methoxy-6-all-trans-polyprenyl-1,4-benzoquinol <=> S-Adenosyl-L-homocysteine + 5-Methoxy-2-methyl-3-(all-trans-polyprenyl)benzene-1,4-diol (R09737, EC 2.1.1.201). Catalysed by demethylmenaquinone methyltransferase / 2-methoxy-6-polyprenyl-1,4-benzoquinol methylase: ubiE (AB433_02055).
Step 8: 5-Methoxy-2-methyl-3-(all-trans-polyprenyl)benzene-1,4-diol <=> 3-Demethylubiquinol. 5-Methoxy-2-methyl-3-(all-trans-polyprenyl)benzene-1,4-diol + Reduced acceptor + Oxygen <=> 3-Demethylubiquinol + Acceptor + H2O (R12067, EC 1.14.99.60). Catalysed by 3-demethoxyubiquinol 3-hydroxylase: AB433_16265.
Step 9: 3-Demethylubiquinol <=> Ubiquinol. S-Adenosyl-L-methionine + 3-Demethylubiquinol <=> S-Adenosyl-L-homocysteine + Ubiquinol (R12657, EC 2.1.1.64). Catalysed by 2-polyprenyl-6-hydroxyphenyl methylase / 3-demethylubiquinone-9 3-methyltransferase: AB433_02150.

## Ornithine-ammonia cycle (module M00978, partly present)
Step 1: Ammonia <=> L-Glutamine. ATP + L-Glutamate + Ammonia <=> ADP + Orthophosphate + L-Glutamine (R00253, EC 6.3.1.2). Catalysed by glutamine synthetase: glnA (AB433_13660).
Step 2: L-Glutamine <=> Carbamoyl phosphate. 2 ATP + L-Glutamine + HCO3- + H2O <=> 2 ADP + Orthophosphate + L-Glutamate + Carbamoyl phosphate (R00575, EC 6.3.5.5). Catalysed by carbamoyl-phosphate synthase large subunit: AB433_06985; carbamoyl-phosphate synthase small subunit: AB433_06975.
Step 3: Carbamoyl phosphate <=> L-Citrulline. Carbamoyl phosphate + L-Ornithine <=> Orthophosphate + L-Citrulline (R01398, EC 2.1.3.3). Catalysed by ornithine carbamoyltransferase: AB433_03640.
Step 4: L-Citrulline <=> N-(L-Arginino)succinate. ATP + L-Citrulline + L-Aspartate <=> AMP + Diphosphate + N-(L-Arginino)succinate (R01954, EC 6.3.4.5). Catalysed by argininosuccinate synthase: AB433_06015.
Step 5: N-(L-Arginino)succinate <=> L-Arginine. N-(L-Arginino)succinate <=> Fumarate + L-Arginine (R01086, EC 4.3.2.1). Catalysed by argininosuccinate lyase: AB433_12280.
Step 6: L-Arginine <=> CO2 + Ammonia. Reaction R13308.

## Pantothenate biosynthesis, valine/L-aspartate => pantothenate (module M00119, partly present)
Step 1: L-Valine <=> 3-Methyl-2-oxobutanoic acid. Reaction R01214 (AB433_12325), as in step 5 of module M00019.
Step 2: 3-Methyl-2-oxobutanoic acid <=> 2-Dehydropantoate. 5,10-Methylenetetrahydrofolate + 3-Methyl-2-oxobutanoic acid + H2O <=> Tetrahydrofolate + 2-Dehydropantoate (R01226, EC 2.1.2.11). Catalysed by 3-methyl-2-oxobutanoate hydroxymethyltransferase: AB433_06700.
Step 3: 2-Dehydropantoate <=> (R)-Pantoate. (R)-Pantoate + NADP+ <=> 2-Dehydropantoate + NADPH + H+ (R02472, EC 1.1.1.169). Catalysed by 2-dehydropantoate 2-reductase: AB433_17985.
Step 4: New starting compound: L-Aspartate <=> beta-Alanine. Reaction R00489.
Step 5: (R)-Pantoate + beta-Alanine <=> Pantothenate. ATP + (R)-Pantoate + beta-Alanine <=> AMP + Diphosphate + Pantothenate (R02473, EC 6.3.2.1). Catalysed by pantoate--beta-alanine ligase: AB433_14245.

## C10-C20 isoprenoid biosynthesis, bacteria (module M00364, partly present)
Step 1: Dimethylallyl diphosphate + Isopentenyl diphosphate <=> Geranyl diphosphate. Dimethylallyl diphosphate + Isopentenyl diphosphate <=> Diphosphate + Geranyl diphosphate (R01658, EC 2.5.1.1). Catalysed by farnesyl diphosphate synthase: AB433_06870.
Step 2: Geranyl diphosphate + Isopentenyl diphosphate <=> trans,trans-Farnesyl diphosphate. Geranyl diphosphate + Isopentenyl diphosphate <=> Diphosphate + trans,trans-Farnesyl diphosphate (R02003, EC 2.5.1.10). Catalysed by farnesyl diphosphate synthase: AB433_06870.
Step 3: trans,trans-Farnesyl diphosphate + Isopentenyl diphosphate <=> Geranylgeranyl diphosphate. Reaction R02061.

## Lutein biosynthesis, plants, lycopene => lutein (module M01040, partly present)
Step 1: Lycopene <=> delta-Carotene. Reaction R06963.
Step 2: delta-Carotene <=> alpha-Carotene (R06962, EC 5.5.1.19). Catalysed by lycopene beta-cyclase: AB433_09230.
Step 3: alpha-Carotene <=> Zeinoxanthin. alpha-Carotene + 2 Reduced ferredoxin + H+ + Oxygen <=> Zeinoxanthin + 2 Oxidized ferredoxin + H2O (R07530, EC 1.14.15.24). Catalysed by beta-carotene 3-hydroxylase: AB433_00865.
Step 4: Zeinoxanthin <=> Lutein. Reaction R07531.

## Further reactions
Delta7-Avenasterol <=> 5-Dehydroavenasterol. Delta7-Avenasterol + 2 Ferrocytochrome b5 + Oxygen + 2 H+ <=> 5-Dehydroavenasterol + 2 Ferricytochrome b5 + 2 H2O (R07486, EC 1.14.19.20). Catalysed by Delta7-sterol 5-desaturase: AB433_15915.
Episterol <=> 5-Dehydroepisterol. Episterol + 2 Ferrocytochrome b5 + Oxygen + 2 H+ <=> 5-Dehydroepisterol + 2 Ferricytochrome b5 + 2 H2O (R07491, EC 1.14.19.20). Catalysed by Delta7-sterol 5-desaturase: AB433_15915.
3-Oxo-OPC8-CoA <=> OPC6-CoA. OPC6-CoA + Acetyl-CoA <=> CoA + 3-Oxo-OPC8-CoA (R07891, EC 2.3.1.16). Catalysed by acetyl-CoA acyltransferase: AB433_04860.
3-Oxo-OPC6-CoA <=> OPC4-CoA. OPC4-CoA + Acetyl-CoA <=> CoA + 3-Oxo-OPC6-CoA (R07895, EC 2.3.1.16). Catalysed by acetyl-CoA acyltransferase: AB433_04860.
3-Oxo-OPC4-CoA <=> (+)-7-Isojasmonic acid CoA. (+)-7-Isojasmonic acid CoA + Acetyl-CoA <=> CoA + 3-Oxo-OPC4-CoA (R07899, EC 2.3.1.16). Catalysed by acetyl-CoA acyltransferase: AB433_04860.
Acetyl-CoA <=> Acetoacetyl-CoA. 2 Acetyl-CoA <=> CoA + Acetoacetyl-CoA (R00238, EC 2.3.1.16, 2.3.1.9). Catalysed by acetyl-CoA C-acetyltransferase: AB433_04860, AB433_05160, AB433_10170.
2-Phosphoglycolate <=> Glycolate. 2-Phosphoglycolate + H2O <=> Glycolate + Orthophosphate (R01334, EC 3.1.3.18). Catalysed by phosphoglycolate phosphatase: AB433_03135, AB433_13890.
Hydrogen peroxide <=> Oxygen. 2 Hydrogen peroxide <=> Oxygen + 2 H2O (R00009, EC 1.11.1.6). Catalysed by catalase: AB433_07155.
Glycine <=> L-Serine. 5,10-Methylenetetrahydrofolate + Glycine + H2O <=> Tetrahydrofolate + L-Serine (R00945, EC 2.1.2.1). Catalysed by glycine hydroxymethyltransferase: glyA (AB433_06945).
Hydroxypyruvate <=> D-Glycerate. D-Glycerate + NAD+ <=> Hydroxypyruvate + NADH + H+ (R01388, EC 1.1.1.26). Catalysed by glyoxylate reductase: AB433_08025.
Glycine <=> Ammonia. Glycine + Tetrahydrofolate + NAD+ <=> 5,10-Methylenetetrahydrofolate + Ammonia + CO2 + NADH + H+ (R01221, EC 1.4.1.27). Catalysed by glycine cleavage system P protein (glycine dehydrogenase) subunit 1: AB433_09595; glycine cleavage system P protein (glycine dehydrogenase) subunit 2: AB433_09590; dihydrolipoyl dehydrogenase: AB433_05905, AB433_08620; glycine cleavage system T protein (aminomethyltransferase): AB433_09610; glycine cleavage system H protein: AB433_09605.
Demethylmenaquinol <=> Menaquinol. Demethylmenaquinol + S-Adenosyl-L-methionine <=> Menaquinol + S-Adenosyl-L-homocysteine (R09736, EC 2.1.1.163). Catalysed by demethylmenaquinone methyltransferase / 2-methoxy-6-polyprenyl-1,4-benzoquinol methylase: ubiE.
D-Fructose 6-phosphate <=> D-Mannose 6-phosphate. D-Mannose 6-phosphate <=> D-Fructose 6-phosphate (R00772, EC 5.3.1.8). Catalysed by mannose-6-phosphate isomerase: AB433_05400.
D-Mannose 6-phosphate <=> D-Mannose 1-phosphate (R01818, EC 5.4.2.8). Catalysed by phosphomannomutase: AB433_14230.
D-Mannose 1-phosphate <=> GDP-mannose. GTP + D-Mannose 1-phosphate <=> Diphosphate + GDP-mannose (R00885, EC 2.7.7.13). Catalysed by mannose-1-phosphate guanylyltransferase: AB433_05395.
GDP-mannose <=> GDP-L-galactose (R00889, EC 5.1.3.18). Catalysed by GDP-D-mannose 3', 5'-epimerase: AB433_17005.
Glycine <=> 5-Aminolevulinate. Succinyl-CoA + Glycine <=> 5-Aminolevulinate + CoA + CO2 (R00830, EC 2.3.1.37). Catalysed by 5-aminolevulinate synthase: AB433_11405.
Anthraniloyl-CoA <=> 2-Methylquinolin-4-ol. Anthraniloyl-CoA + 2 Malonyl-CoA <=> 2-Methylquinolin-4-ol + 3 CO2 + 3 CoA (R12049, EC 2.3.1.-). Catalysed by acyl carrier protein: AB433_03765.
Indoleglycerol phosphate <=> Indole. Indoleglycerol phosphate <=> Indole + D-Glyceraldehyde 3-phosphate (R02340, EC 4.2.1.20). Catalysed by tryptophan synthase alpha chain: trpA; tryptophan synthase beta chain: AB433_06220.
L-Methionine <=> S-Adenosyl-L-methionine. Orthophosphate + Diphosphate + S-Adenosyl-L-methionine <=> ATP + L-Methionine + H2O (R00177, EC 2.5.1.6). Catalysed by S-adenosylmethionine synthetase: AB433_00230.
L-Tryptophan <=> 7-Chloro-L-tryptophan. L-Tryptophan + FADH2 + Cl- + Oxygen + H+ <=> 7-Chloro-L-tryptophan + FAD + 2 H2O (R09570, EC 1.14.19.9). Catalysed by tryptophan 7-halogenase: AB433_11070, AB433_11085.
Canthaxanthin <=> Phoenicoxanthin. Canthaxanthin + 2 Reduced ferredoxin + H+ + Oxygen <=> Phoenicoxanthin + 2 Oxidized ferredoxin + H2O (R07568, EC 1.14.15.24). Catalysed by beta-carotene 3-hydroxylase: AB433_00865.
Phoenicoxanthin <=> Astaxanthin. Phoenicoxanthin + 2 Reduced ferredoxin + H+ + Oxygen <=> Astaxanthin + 2 Oxidized ferredoxin + H2O (R07572, EC 1.14.15.24). Catalysed by beta-carotene 3-hydroxylase: AB433_00865.
L-Arogenate <=> L-Phenylalanine. L-Arogenate <=> L-Phenylalanine + H2O + CO2 (R00691, EC 4.2.1.51). Catalysed by prephenate dehydratase: AB433_16620.
L-Glutamate + L-Cysteine => gamma-L-Glutamyl-L-cysteine. ATP + L-Glutamate + L-Cysteine <=> ADP + Orthophosphate + gamma-L-Glutamyl-L-cysteine (R00894, EC 6.3.2.2). Catalysed by glutamate---cysteine ligase: AB433_12075.
L-Histidine => Hercynine. L-Histidine + 3 S-Adenosyl-L-methionine + H+ <=> Hercynine + 3 S-Adenosyl-L-homocysteine (R01169, EC 2.1.1.44). Catalysed by L-histidine Nalpha-methyltransferase: AB433_11925.
trans,trans-Farnesyl diphosphate <=> di-trans,poly-cis-Undecaprenyl diphosphate. trans,trans-Farnesyl diphosphate + 8 Isopentenyl diphosphate <=> di-trans,poly-cis-Undecaprenyl diphosphate + 8 Diphosphate (R06447, EC 2.5.1.31). Catalysed by undecaprenyl diphosphate synthase: AB433_12515.
trans,trans-Farnesyl diphosphate <=> all-trans-Octaprenyl diphosphate. trans,trans-Farnesyl diphosphate + 5 Isopentenyl diphosphate <=> all-trans-Octaprenyl diphosphate + 5 Diphosphate (R09248, EC 2.5.1.90). Catalysed by octaprenyl-diphosphate synthase: AB433_12715.
Acyl-carrier protein + Malonyl-CoA <=> Malonyl-[acyl-carrier protein]. Malonyl-CoA + Acyl-carrier protein <=> CoA + Malonyl-[acyl-carrier protein] (R01626, EC 2.3.1.39). Catalysed by [acyl-carrier-protein] S-malonyltransferase: AB433_11870.
Acetyl-CoA <=> Malonyl-CoA. ATP + Acetyl-CoA + HCO3- <=> ADP + Orthophosphate + Malonyl-CoA (R00742, EC 6.4.1.2). Catalysed by acetyl-CoA carboxylase, biotin carboxylase subunit: AB433_10015; acetyl-CoA carboxylase carboxyl transferase subunit alpha: AB433_11195; acetyl-CoA carboxylase carboxyl transferase subunit beta: AB433_06210; acetyl-CoA carboxylase biotin carboxyl carrier protein: AB433_10010.
Acetate <=> Acetyl-CoA. ATP + Acetate + CoA <=> AMP + Diphosphate + Acetyl-CoA (R00235, EC 6.2.1.1). Catalysed by acetyl-CoA synthetase: AB433_03255.
Propanoyl-CoA + Acetyl-CoA <=> 2-Methylacetoacetyl-CoA. Propanoyl-CoA + Acetyl-CoA <=> CoA + 2-Methylacetoacetyl-CoA (R00927, EC 2.3.1.16). Catalysed by acetyl-CoA acyltransferase: AB433_04860.
cis-beta-D-Glucosyl-2-hydroxycinnamate <=> cis-2-Hydroxycinnamate. cis-beta-D-Glucosyl-2-hydroxycinnamate + H2O <=> cis-2-Hydroxycinnamate + D-Glucose (R04998, EC 3.2.1.21). Catalysed by beta-glucosidase: AB433_11050.
Acetaldehyde <=> Acetate. Acetaldehyde + NADP+ + H2O <=> Acetate + NADPH + H+ (R00711, EC 1.2.1.-). Catalysed by aldehyde dehydrogenase: AB433_13250, AB433_18100.
Malonyl-CoA <=> Dodecanoyl-[acyl-carrier protein]. Malonyl-CoA + Acetyl-CoA <=> Dodecanoyl-[acyl-carrier protein] (R11671). Catalysed by 3-oxoacyl-[acyl-carrier protein] reductase: AB433_04695, AB433_04785, AB433_05860, AB433_11865; enoyl-[acyl-carrier protein] reductase I: AB433_16250; [acyl-carrier-protein] S-malonyltransferase: AB433_11870.
L-Aspartate <=> Oxaloacetate. L-Aspartate + 2-Oxoglutarate <=> Oxaloacetate + L-Glutamate (R00355, EC 2.6.1.1). Catalysed by aspartate aminotransferase: AB433_16760.
Oxaloacetate <=> Phosphoenolpyruvate. ATP + Oxaloacetate <=> ADP + Phosphoenolpyruvate + CO2 (R00341, EC 4.1.1.49). Catalysed by phosphoenolpyruvate carboxykinase (ATP): AB433_02715, AB433_03565.
Pyruvate <=> Phosphoenolpyruvate. ATP + Pyruvate + H2O <=> AMP + Phosphoenolpyruvate + Orthophosphate (R00199, EC 2.7.9.2). Catalysed by pyruvate, water dikinase: AB433_14845.
Pyruvate <=> Phosphoenolpyruvate. ATP + Pyruvate <=> ADP + Phosphoenolpyruvate (R00200, EC 2.7.1.40). Catalysed by pyruvate kinase: AB433_02220.
Pyruvate <=> Acetyl-CoA. Pyruvate + CoA + NAD+ <=> Acetyl-CoA + CO2 + NADH + H+ (R00209, EC 1.2.1.104). Catalysed by pyruvate dehydrogenase E1 component subunit alpha: AB433_08370; pyruvate dehydrogenase E1 component subunit beta: AB433_08375; dihydrolipoyl dehydrogenase: AB433_05905, AB433_08620; pyruvate dehydrogenase E2 component (dihydrolipoyllysine-residue acetyltransferase): AB433_08610.
Pyruvate <=> Acetyl-CoA. 2 Reduced ferredoxin + Acetyl-CoA + CO2 + 2 H+ <=> 2 Oxidized ferredoxin + Pyruvate + CoA (R01196, EC 1.2.7.11). Catalysed by 2-oxoglutarate/2-oxoacid ferredoxin oxidoreductase subunit alpha: AB433_11605; 2-oxoglutarate/2-oxoacid ferredoxin oxidoreductase subunit beta: AB433_11600.
Sinapyl alcohol <=> Syringyl lignin (R03919, EC 1.11.1.21). Catalysed by catalase-peroxidase: AB433_02170.
L-Tyrosine <=> 3-(4-Hydroxyphenyl)pyruvate. L-Tyrosine + 2-Oxoglutarate <=> 3-(4-Hydroxyphenyl)pyruvate + L-Glutamate (R00734, EC 2.6.1.1, 2.6.1.57, 2.6.1.9). Catalysed by aspartate aminotransferase: AB433_16760; histidinol-phosphate aminotransferase: AB433_14505; aromatic-amino-acid transaminase: AB433_00500.
Coniferyl alcohol <=> Guaiacyl lignin (R02596, EC 1.11.1.21). Catalysed by catalase-peroxidase: AB433_02170.
4-Coumaryl alcohol <=> p-Hydroxyphenyl lignin (R04007, EC 1.11.1.21). Catalysed by catalase-peroxidase: AB433_02170.
all-trans-Neurosporene <=> beta-Zeacarotene (R04801, EC 5.5.1.19). Catalysed by lycopene beta-cyclase: AB433_09230.
Dimethylallyl diphosphate <=> tRNA containing 6-isopentenyladenosine. Dimethylallyl diphosphate + tRNA adenine <=> Diphosphate + tRNA containing 6-isopentenyladenosine (R01122, EC 2.5.1.75). Catalysed by tRNA dimethylallyltransferase: AB433_06845.
Dimethylallyl diphosphate <=> 1-Hydroxy-2-methyl-2-butenyl 4-diphosphate. Dimethylallyl diphosphate + 2 Oxidized ferredoxin + H2O <=> 1-Hydroxy-2-methyl-2-butenyl 4-diphosphate + 2 Reduced ferredoxin + 2 H+ (R08210, EC 1.17.7.4). Catalysed by 4-hydroxy-3-methylbut-2-en-1-yl diphosphate reductase: ispH.
Menaquinone <=> Menaquinol. Menaquinone + H+ + NADH <=> Menaquinol + NAD+ (R02964, EC 1.6.5.2). Catalysed by NAD(P)H dehydrogenase (quinone): AB433_18740.
Isochorismate <=> Salicylate. Isochorismate <=> Salicylate + Pyruvate (R06602, EC 4.2.99.21). Catalysed by isochorismate pyruvate lyase: AB433_06930.
Phylloquinol <=> Phylloquinone. Phylloquinone + NADH + H+ <=> Phylloquinol + NAD+ (R03816, EC 1.6.5.2). Catalysed by NAD(P)H dehydrogenase (quinone): AB433_18740.
L-Valine <=> 3-Methyl-2-oxobutanoic acid. L-Valine + H2O + NAD+ <=> 3-Methyl-2-oxobutanoic acid + Ammonia + NADH + H+ (R01434, EC 1.4.1.9). Catalysed by leucine dehydrogenase: AB433_12435.
L-Isoleucine <=> (S)-3-Methyl-2-oxopentanoic acid. L-Isoleucine + NAD+ + H2O <=> (S)-3-Methyl-2-oxopentanoic acid + Ammonia + NADH + H+ (R02196, EC 1.4.1.9). Catalysed by leucine dehydrogenase: AB433_12435.
2-Oxoglutarate <=> Succinyl-CoA. 2 Reduced ferredoxin + Succinyl-CoA + CO2 + 2 H+ <=> 2 Oxidized ferredoxin + 2-Oxoglutarate + CoA (R01197, EC 1.2.7.11, 1.2.7.3). Catalysed by 2-oxoglutarate/2-oxoacid ferredoxin oxidoreductase subunit alpha: AB433_11605; 2-oxoglutarate/2-oxoacid ferredoxin oxidoreductase subunit beta: AB433_11600.
2-Oxoglutarate <=> Succinyl-CoA. 2-Oxoglutarate + CoA + NAD+ <=> Succinyl-CoA + CO2 + NADH + H+ (R08549, EC 1.2.1.105). Catalysed by 2-oxoglutarate dehydrogenase E1 component: sucA (AB433_05915); dihydrolipoyl dehydrogenase: AB433_05905, AB433_08620; 2-oxoglutarate dehydrogenase E2 component (dihydrolipoamide succinyltransferase): AB433_05910.
L-Glutamate <=> 2-Oxoglutarate. 2 L-Glutamate + NADP+ <=> L-Glutamine + 2-Oxoglutarate + NADPH + H+ (R00114, EC 1.4.1.13). Catalysed by glutamate synthase (NADPH) large chain: AB433_16940; glutamate synthase (NADPH) small chain: gltD (AB433_16945).
L-Glutamate <=> L-Glutamyl 5-phosphate. ATP + L-Glutamate <=> ADP + L-Glutamyl 5-phosphate (R00239, EC 2.7.2.11). Catalysed by glutamate 5-kinase: AB433_13125.
L-Glutamate <=> N-Acetyl-L-glutamate. Acetyl-CoA + L-Glutamate <=> CoA + N-Acetyl-L-glutamate (R00259, EC 2.3.1.1). Catalysed by glutamate N-acetyltransferase / amino-acid N-acetyltransferase: AB433_06450.
N-Acetyl-L-glutamate <=> N-Acetyl-L-glutamate 5-phosphate. ATP + N-Acetyl-L-glutamate <=> ADP + N-Acetyl-L-glutamate 5-phosphate (R02649, EC 2.7.2.8). Catalysed by acetylglutamate kinase: AB433_02900.
Uroporphyrinogen I <=> Coproporphyrinogen I. Uroporphyrinogen I <=> Coproporphyrinogen I + 4 CO2 (R04972, EC 4.1.1.37). Catalysed by uroporphyrinogen decarboxylase: AB433_16360.
Heme <=> Heme O. Heme + H2O + trans,trans-Farnesyl diphosphate <=> Heme O + Diphosphate (R07411, EC 2.5.1.141). Catalysed by heme o synthase: AB433_12215.
Heme O <=> Heme A. Heme O + H2O + 2 Acceptor <=> Heme A + 2 Reduced acceptor (R07412, EC 1.17.99.9). Catalysed by heme a synthase: AB433_16125.
3-Phospho-D-glycerate <=> 3-Phospho-D-glyceroyl phosphate. ATP + 3-Phospho-D-glycerate <=> ADP + 3-Phospho-D-glyceroyl phosphate (R01512, EC 2.7.2.3). Catalysed by phosphoglycerate kinase: pgk (AB433_07860), pgk (AB433_14955).
3-Phospho-D-glycerate <=> 3-Phosphonooxypyruvate. 3-Phospho-D-glycerate + NAD+ <=> 3-Phosphonooxypyruvate + NADH + H+ (R01513, EC 1.1.1.95). Catalysed by D-3-phosphoglycerate dehydrogenase / 2-oxoglutarate reductase: AB433_04145.
L-Serine <=> Pyruvate. L-Serine <=> Pyruvate + Ammonia (R00220, EC 4.3.1.19). Catalysed by threonine dehydratase: AB433_13695.
L-Serine <=> O-Phospho-L-serine. O-Phospho-L-serine + H2O <=> L-Serine + Orthophosphate (R00582, EC 3.1.3.3). Catalysed by phosphoserine phosphatase: AB433_06850.
O-Phospho-L-serine <=> 3-Phosphonooxypyruvate. O-Phospho-L-serine + 2-Oxoglutarate <=> 3-Phosphonooxypyruvate + L-Glutamate (R04173, EC 2.6.1.52). Catalysed by phosphoserine aminotransferase: AB433_04140.
L-Cystathionine <=> L-Homocysteine. L-Cystathionine + H2O <=> L-Homocysteine + Ammonia + Pyruvate (R01286, EC 4.4.1.13). Catalysed by cysteine-S-conjugate beta-lyase: AB433_13085.
L-Homocysteine <=> L-Methionine. 5-Methyltetrahydrofolate + L-Homocysteine <=> Tetrahydrofolate + L-Methionine (R00946, EC 2.1.1.13). Catalysed by 5-methyltetrahydrofolate--homocysteine methyltransferase: AB433_16725, AB433_16730.
2-(2'-Methylthio)ethylmalic acid <=> 3-(2'-Methylthio)ethylmalic acid (R08620, EC 4.2.1.170). Catalysed by 3-isopropylmalate/(R)-2-methylmalate dehydratase large subunit: AB433_00870.
2-Oxo-5-methylthiopentanoic acid <=> Homomethionine. 2-Oxo-5-methylthiopentanoic acid + L-Amino acid <=> Homomethionine + 2-Oxo acid (R08622, EC 2.6.1.-). Catalysed by branched-chain amino acid aminotransferase: AB433_12325.
2-Phospho-D-glycerate <=> Phosphoenolpyruvate. 2-Phospho-D-glycerate <=> Phosphoenolpyruvate + H2O (R00658, EC 4.2.1.11). Catalysed by enolase 1/2/3: eno (AB433_07020).
2-Phospho-D-glycerate <=> 3-Phospho-D-glycerate (R01518, EC 5.4.2.11). Catalysed by 2,3-bisphosphoglycerate-dependent phosphoglycerate mutase: gpmA (AB433_01460).
Ammonia <=> L-Glutamine. L-Glutamine + H2O <=> L-Glutamate + Ammonia (R00256, EC 3.5.1.2, 6.3.5.5). Catalysed by carbamoyl-phosphate synthase large subunit: AB433_06985; carbamoyl-phosphate synthase small subunit: AB433_06975; phosphoribosylformylglycinamidine synthase subunit PurQ / glutaminase: AB433_03165.
L-Proline <=> (S)-1-Pyrroline-5-carboxylate. L-Proline + NAD+ <=> (S)-1-Pyrroline-5-carboxylate + NADH + H+ (R01248, EC 1.5.1.2). Catalysed by pyrroline-5-carboxylate reductase: AB433_13490.
L-Proline <=> (S)-1-Pyrroline-5-carboxylate. L-Proline + NADP+ <=> (S)-1-Pyrroline-5-carboxylate + NADPH + H+ (R01251, EC 1.5.1.2). Catalysed by pyrroline-5-carboxylate reductase: AB433_13490.
L-Proline <=> (S)-1-Pyrroline-5-carboxylate. L-Proline + Quinone <=> (S)-1-Pyrroline-5-carboxylate + Hydroquinone (R01253, EC 1.5.5.2). Catalysed by RHH-type transcriptional regulator, proline utilization regulon repressor / proline dehydrogenase / delta 1-pyrroline-5-carboxylate dehydrogenase: putA (AB433_05095).
ATP + Glycerol <=> ADP + sn-Glycerol 3-phosphate (R00847, EC 2.7.1.30). Catalysed by glycerol kinase: AB433_13140.
